1965571.0 (lanl/friendlyNets): Glycolysis / Gluconeogenesis
Organism: Erysipelatoclostridium sp. An173
14 reactions and 37 genes.
The model file names no subsystems; reactions are grouped by the subsystem or pathway that their identifiers have in BiGG, VMH, KEGG or MetaCyc, so a group may be only a fragment of its pathway.

1. ATP:oxaloacetate carboxy-lyase (transphosphorylating;phosphoenolpyruvate-forming), EC 4.1.1.49
   Oxaloacetate + ATP => CO2 + Phosphoenolpyruvate + ADP  (cytosol)
   Genes: WP_087300768.1

2. 2-phospho-D-glycerate hydro-lyase (phosphoenolpyruvate-forming), EC 4.2.1.11
   2-Phospho-D-glycerate <=> H2O + Phosphoenolpyruvate  (cytosol)
   Genes: WP_087299620.1

3. Salicin 6-phosphate glucohydrolase, EC 3.2.1.86
   H2O + Salicin-6P => beta-D-Glucose 6-phosphate + Saligenin  (cytosol)
   Genes: WP_087374256.1 or WP_087374334.1 or WP_087372533.1 or WP_087299614.1 or WP_087374411.1 or WP_087373601.1 or WP_087374698.1 or WP_087298752.1 or WP_087370555.1 or WP_087298753.1 or WP_087371531.1 or WP_087303224.1 or WP_087298751.1 or WP_087372270.1 or WP_087374540.1 or WP_087371718.1 or WP_087372650.1 or WP_087370606.1 or WP_087373853.1 or WP_087299897.1 or WP_087373672.1 or WP_087374571.1

4. beta-D-Glucose 6-phosphate ketol-isomerase, EC 5.3.1.9
   beta-D-Glucose 6-phosphate <=> D-fructose-6-phosphate  (cytosol)
   Genes: WP_087302940.1

5. D-Glyceraldehyde-3-phosphate:NAD+ oxidoreductase(phosphorylating), EC 1.2.1.12, 1.2.1.59
   NAD + Phosphate + Glyceraldehyde3-phosphate <=> 1,3-Bisphospho-D-glycerate + NADH + H+  (cytosol)
   Genes: WP_087244524.1

6. ATP:3-phospho-D-glycerate 1-phosphotransferase, EC 2.7.2.3
   ATP + 3-Phosphoglycerate <=> ADP + 1,3-Bisphospho-D-glycerate  (cytosol)
   Genes: WP_087374084.1

7. (S)-Lactate:NAD+ oxidoreductase, EC 1.1.1.27
   NAD + L-Lactate <=> NADH + Pyruvate + H+  (cytosol)
   Genes: WP_087374275.1 or WP_087373670.1

8. ATP:pyruvate 2-O-phosphotransferase, EC 2.7.1.40
   ATP + Pyruvate => ADP + Phosphoenolpyruvate + H+  (cytosol)
   Genes: WP_087302254.1 or WP_087372160.1

9. pyruvate:thiamin diphosphate acetaldehydetransferase (decarboxylating), EC 1.2.4.1, 2.2.1.6, 4.1.1.1
   Pyruvate + TPP + H+ => 2-Hydroxyethyl-ThPP + CO2  (cytosol)
   Genes: WP_087374298.1 and WP_087374288.1

10. D-glyceraldehyde-3-phosphate aldose-ketose-isomerase, EC 5.3.1.1
   Glyceraldehyde3-phosphate <=> Glycerone-phosphate  (cytosol)
   Genes: WP_087302568.1

11. Arbutin 6-phosphate glucohydrolase, EC 3.2.1.86
   H2O + Arbutin-6P => Quinol + beta-D-Glucose 6-phosphate  (cytosol)
   Genes: WP_087374256.1 or WP_087374334.1 or WP_087372533.1 or WP_087299614.1 or WP_087374411.1 or WP_087373601.1 or WP_087374698.1 or WP_087298752.1 or WP_087370555.1 or WP_087298753.1 or WP_087371531.1 or WP_087303224.1 or WP_087298751.1 or WP_087372270.1 or WP_087374540.1 or WP_087371718.1 or WP_087372650.1 or WP_087370606.1 or WP_087373853.1 or WP_087299897.1 or WP_087373672.1 or WP_087374571.1

12. 2-Phospho-D-glycerate 2,3-phosphomutase, EC 5.4.2.1, 5.4.2.11, 5.4.2.12
   2-Phospho-D-glycerate <=> 3-Phosphoglycerate  (cytosol)
   Genes: WP_087299312.1

13. Ethanol:NAD+ oxidoreductase, EC 1.1.1.1, 1.1.1.71
   Ethanol + NAD <=> NADH + H+ + Acetaldehyde  (cytosol)
   Genes: WP_087300599.1

14. D-glucose 1-epimerase, EC 5.1.3.3
   D-Glucose <=> beta-D-Glucose  (cytosol)
   Genes: WP_087302216.1